# 2-Oxocarboxylic acid metabolism - Streptomonospora nanhaiensis
KEGG pathway snah01210
Organism: Streptomonospora nanhaiensis (Prokaryotes > Bacteria > Actinomycetota > Streptomonospora)
The steps and any description are KEGG's general ones. This genome's genes are matched to them by orthology.
Class: Pathway map

2-Oxocarboxylic acids, also called 2-oxo acids and alpha-keto acids, are the most elementary set of metabolites that includes pyruvate (2-oxopropanoate), 2-oxobutanoate, oxaloacetate (2-oxosuccinate) and 2-oxoglutarate. This diagram illustrates the architecture of chain extension and modification reaction modules for 2-oxocarboxylic acids. The chain extension module RM001 is a tricarboxylic pathway where acetyl-CoA derived carbon is used to extend the chain length by one. The chain modification modules RM002 (including RM032) and RM033, together with a reductive amination step (RC00006 or RC00036), generate basic and branched-chain amino acids, respectively. The modification module RM030 is used in the biosynthesis of glucosinolates, a class of plant secondary metabolites, for conversion to oxime followed by addition of thio-glucose moiety. Furthermore, the chain extension from 2-oxoadipate to 2-oxosuberate is followed by coenzyme B biosynthesis in methonogenic archaea.

Valine/isoleucine biosynthesis, pyruvate => valine / 2-oxobutanoate => isoleucine (module M00019, complete in this genome):
(1) Pyruvate => (S)-2-Acetolactate. (S)-2-Acetolactate + CO2 <=> 2 Pyruvate (R00226, EC 2.2.1.6). Catalysed by acetolactate synthase I/II/III large subunit: OUQ99_15975, OUQ99_21505, OUQ99_22615; acetolactate synthase I/III small subunit: ilvN (OUQ99_26510).
(2) (S)-2-Acetolactate <=> 3-Hydroxy-3-methyl-2-oxobutanoic acid (R05071, EC 1.1.1.86). Catalysed by ketol-acid reductoisomerase: ilvC (OUQ99_26505).
(3) 3-Hydroxy-3-methyl-2-oxobutanoic acid => (R)-2,3-Dihydroxy-3-methylbutanoate. (R)-2,3-Dihydroxy-3-methylbutanoate + NADP+ <=> 3-Hydroxy-3-methyl-2-oxobutanoic acid + NADPH + H+ (R04440, EC 1.1.1.86). Catalysed by ketol-acid reductoisomerase: ilvC.
- Alternative to steps 2-3: (S)-2-Acetolactate => (R)-2,3-Dihydroxy-3-methylbutanoate. (R)-2,3-Dihydroxy-3-methylbutanoate + NADP+ <=> (S)-2-Acetolactate + NADPH + H+ (R04439, EC 1.1.1.86). Catalysed by ketol-acid reductoisomerase: ilvC.
(4) (R)-2,3-Dihydroxy-3-methylbutanoate => 3-Methyl-2-oxobutanoic acid. (R)-2,3-Dihydroxy-3-methylbutanoate <=> 3-Methyl-2-oxobutanoic acid + H2O (R04441, EC 4.2.1.9). Catalysed by dihydroxy-acid dehydratase: ilvD (OUQ99_06745).
(5) 3-Methyl-2-oxobutanoic acid <=> L-Valine. L-Valine + 2-Oxoglutarate <=> 3-Methyl-2-oxobutanoic acid + L-Glutamate (R01214, EC 2.6.1.42). Catalysed by branched-chain amino acid aminotransferase: OUQ99_07850, OUQ99_26470.
(6) New starting compound: 2-Oxobutanoate => (S)-2-Aceto-2-hydroxybutanoate. Pyruvate + 2-Oxobutanoate <=> (S)-2-Aceto-2-hydroxybutanoate + CO2 (R08648, EC 2.2.1.6). Catalysed by acetolactate synthase I/II/III large subunit: OUQ99_15975, OUQ99_21505, OUQ99_22615; acetolactate synthase I/III small subunit: ilvN.
(7) (S)-2-Aceto-2-hydroxybutanoate <=> (R)-3-Hydroxy-3-methyl-2-oxopentanoate (R05069, EC 1.1.1.86). Catalysed by ketol-acid reductoisomerase: ilvC.
(8) (R)-3-Hydroxy-3-methyl-2-oxopentanoate => (R)-2,3-Dihydroxy-3-methylpentanoate. (R)-2,3-Dihydroxy-3-methylpentanoate + NADP+ <=> (R)-3-Hydroxy-3-methyl-2-oxopentanoate + NADPH + H+ (R05068, EC 1.1.1.86). Catalysed by ketol-acid reductoisomerase: ilvC.
(9) (R)-2,3-Dihydroxy-3-methylpentanoate => (S)-3-Methyl-2-oxopentanoic acid. (R)-2,3-Dihydroxy-3-methylpentanoate <=> (S)-3-Methyl-2-oxopentanoic acid + H2O (R05070, EC 4.2.1.9). Catalysed by dihydroxy-acid dehydratase: ilvD.
(10) (S)-3-Methyl-2-oxopentanoic acid <=> L-Isoleucine. L-Isoleucine + 2-Oxoglutarate <=> (S)-3-Methyl-2-oxopentanoic acid + L-Glutamate (R02199, EC 2.6.1.42). Catalysed by branched-chain amino acid aminotransferase: OUQ99_07850, OUQ99_26470.

Citrate cycle, first carbon oxidation, oxaloacetate => 2-oxoglutarate (module M00010, complete in this genome):
(1) Oxaloacetate + Acetyl-CoA => Citrate. Citrate + CoA <=> Acetyl-CoA + H2O + Oxaloacetate (R00351, EC 2.3.3.1). Catalysed by citrate synthase: OUQ99_29210.
(2) Citrate => Isocitrate. Citrate <=> cis-Aconitate + H2O (R01325, EC 4.2.1.3). Catalysed by aconitate hydratase A / 2-methylisocitrate dehydratase: acnA (OUQ99_10015), acnA (OUQ99_12740). Then: Isocitrate <=> cis-Aconitate + H2O (R01900, EC 4.2.1.3). Catalysed by aconitate hydratase A / 2-methylisocitrate dehydratase: acnA. Alternatively: Citrate <=> Isocitrate (R01324, EC 4.2.1.3). Catalysed by aconitate hydratase A / 2-methylisocitrate dehydratase: acnA.
(3) Isocitrate => 2-Oxoglutarate. Isocitrate + NADP+ <=> Oxalosuccinate + NADPH + H+ (R01899, EC 1.1.1.42). Catalysed by isocitrate dehydrogenase: OUQ99_04380. Then: Oxalosuccinate <=> 2-Oxoglutarate + CO2 (R00268, EC 1.1.1.42). Catalysed by isocitrate dehydrogenase: OUQ99_04380. Alternatively: Isocitrate + NADP+ <=> 2-Oxoglutarate + CO2 + NADPH + H+ (R00267, EC 1.1.1.42). Catalysed by isocitrate dehydrogenase: OUQ99_04380.

Ornithine biosynthesis, glutamate => ornithine (module M00028, complete in this genome):
(1) L-Glutamate => N-Acetyl-L-glutamate. Acetyl-CoA + L-Glutamate <=> CoA + N-Acetyl-L-glutamate (R00259, EC 2.3.1.1). Catalysed by amino-acid N-acetyltransferase: OUQ99_28515; glutamate N-acetyltransferase / amino-acid N-acetyltransferase: argJ (OUQ99_03105), OUQ99_08860; N-acetylglutamate synthase: OUQ99_07350.
(2) N-Acetyl-L-glutamate => N-Acetyl-L-glutamate 5-phosphate. ATP + N-Acetyl-L-glutamate <=> ADP + N-Acetyl-L-glutamate 5-phosphate (R02649, EC 2.7.2.8). Catalysed by acetylglutamate kinase: argB (OUQ99_08865).
(3) N-Acetyl-L-glutamate 5-phosphate => N-Acetyl-L-glutamate 5-semialdehyde. N-Acetyl-L-glutamate 5-semialdehyde + Orthophosphate + NADP+ <=> N-Acetyl-L-glutamate 5-phosphate + NADPH + H+ (R03443, EC 1.2.1.38). Catalysed by N-acetyl-gamma-glutamyl-phosphate reductase: argC (OUQ99_08855).
(4) N-Acetyl-L-glutamate 5-semialdehyde => N-Acetylornithine. N-Acetylornithine + 2-Oxoglutarate <=> N-Acetyl-L-glutamate 5-semialdehyde + L-Glutamate (R02283, EC 2.6.1.11). Catalysed by acetylornithine/N-succinyldiaminopimelate aminotransferase: OUQ99_08870.
(5) N-Acetylornithine => L-Ornithine. N-Acetylornithine + H2O <=> Acetate + L-Ornithine (R00669, EC 3.5.1.16). Catalysed by acetylornithine deacetylase: OUQ99_21540. Alternatively: N-Acetylornithine + L-Glutamate <=> L-Ornithine + N-Acetyl-L-glutamate (R02282, EC 2.3.1.35). Catalysed by glutamate N-acetyltransferase / amino-acid N-acetyltransferase: argJ, OUQ99_08860.

Leucine biosynthesis, 2-oxoisovalerate => 2-oxoisocaproate (module M00432, complete in this genome):
(1) 3-Methyl-2-oxobutanoic acid + Acetyl-CoA => alpha-Isopropylmalate. alpha-Isopropylmalate + CoA <=> Acetyl-CoA + 3-Methyl-2-oxobutanoic acid + H2O (R01213, EC 2.3.3.13). Catalysed by 2-isopropylmalate synthase: leuA (OUQ99_23545), cimA (OUQ99_26465).
(2) alpha-Isopropylmalate => (2R,3S)-3-Isopropylmalate. alpha-Isopropylmalate <=> 2-Isopropylmaleate + H2O (R03968, EC 4.2.1.33). Catalysed by 3-isopropylmalate/(R)-2-methylmalate dehydratase large subunit: leuC (OUQ99_26410); 3-isopropylmalate/(R)-2-methylmalate dehydratase small subunit: leuD (OUQ99_26405). Then: (2R,3S)-3-Isopropylmalate <=> 2-Isopropylmaleate + H2O (R04001, EC 4.2.1.33). Catalysed by 3-isopropylmalate/(R)-2-methylmalate dehydratase large subunit: leuC; 3-isopropylmalate/(R)-2-methylmalate dehydratase small subunit: leuD.
(3) (2R,3S)-3-Isopropylmalate => 4-Methyl-2-oxopentanoate. (2R,3S)-3-Isopropylmalate + NAD+ <=> (2S)-2-Isopropyl-3-oxosuccinate + NADH + H+ (R04426, EC 1.1.1.85). Catalysed by 3-isopropylmalate dehydrogenase: OUQ99_12310, OUQ99_26475. Then: 4-Methyl-2-oxopentanoate + CO2 <=> (2S)-2-Isopropyl-3-oxosuccinate (R01652). Non-enzymatic.

Ectoine biosynthesis, aspartate => ectoine (module M00033, complete in this genome):
(1) L-Aspartate => 4-Phospho-L-aspartate. ATP + L-Aspartate <=> ADP + 4-Phospho-L-aspartate (R00480, EC 2.7.2.4). Catalysed by aspartate kinase: OUQ99_31040.
(2) 4-Phospho-L-aspartate => L-Aspartate 4-semialdehyde. L-Aspartate 4-semialdehyde + Orthophosphate + NADP+ <=> 4-Phospho-L-aspartate + NADPH + H+ (R02291, EC 1.2.1.11). Catalysed by aspartate-semialdehyde dehydrogenase: OUQ99_31035.
(3) L-Aspartate 4-semialdehyde => L-2,4-Diaminobutanoate. L-Glutamate + L-Aspartate 4-semialdehyde <=> 2-Oxoglutarate + L-2,4-Diaminobutanoate (R06977, EC 2.6.1.76). Catalysed by diaminobutyrate-2-oxoglutarate transaminase: ectB (OUQ99_27170).
(4) L-2,4-Diaminobutanoate => N(gamma)-Acetyldiaminobutyrate. L-2,4-Diaminobutanoate + Acetyl-CoA <=> N(gamma)-Acetyldiaminobutyrate + CoA (R06978, EC 2.3.1.178). Catalysed by L-2,4-diaminobutyric acid acetyltransferase: ectA (OUQ99_27175).
(5) N(gamma)-Acetyldiaminobutyrate => Ectoine. N(gamma)-Acetyldiaminobutyrate <=> H2O + Ectoine (R06979, EC 4.2.1.108). Catalysed by L-ectoine synthase: OUQ99_27165.

Isoleucine biosynthesis, pyruvate => 2-oxobutanoate (module M00535, partly present):
(1) Pyruvate => (R)-2-Methylmalate. Reaction R07399. No gene is listed for this step.
(2) (R)-2-Methylmalate => 2-Methylmaleate. (R)-2-Methylmalate <=> 2-Methylmaleate + H2O (R03896, EC 4.2.1.35). Catalysed by 3-isopropylmalate/(R)-2-methylmalate dehydratase large subunit: leuC; 3-isopropylmalate/(R)-2-methylmalate dehydratase small subunit: leuD.
(3) 2-Methylmaleate => D-erythro-3-Methylmalate. 2-Methylmaleate + H2O <=> D-erythro-3-Methylmalate (R03898, EC 4.2.1.35). Catalysed by 3-isopropylmalate/(R)-2-methylmalate dehydratase large subunit: leuC; 3-isopropylmalate/(R)-2-methylmalate dehydratase small subunit: leuD.
(4) D-erythro-3-Methylmalate => 2-Oxobutanoate. 2-Oxobutanoate + CO2 + NADH + H+ <=> D-erythro-3-Methylmalate + NAD+ (R00994, EC 1.1.1.85). Catalysed by 3-isopropylmalate dehydrogenase: OUQ99_12310, OUQ99_26475.

Further reactions:
- Links 2-Oxoglutarate + L-Phenylalanine and L-Glutamate + Phenylpyruvate. L-Phenylalanine + 2-Oxoglutarate <=> Phenylpyruvate + L-Glutamate (R00694, EC 2.6.1.1). Catalysed by aspartate aminotransferase: OUQ99_24185, OUQ99_27700.
- Links 2-Oxoglutarate + L-Tyrosine and L-Glutamate + 3-(4-Hydroxyphenyl)pyruvate. L-Tyrosine + 2-Oxoglutarate <=> 3-(4-Hydroxyphenyl)pyruvate + L-Glutamate (R00734, EC 2.6.1.1). Catalysed by aspartate aminotransferase: OUQ99_24185, OUQ99_27700.
- 2-Oxoglutarate => Succinyl-CoA. 2 Reduced ferredoxin + Succinyl-CoA + CO2 + 2 H+ <=> 2 Oxidized ferredoxin + 2-Oxoglutarate + CoA (R01197, EC 1.2.7.11, 1.2.7.3). Catalysed by 2-oxoglutarate/2-oxoacid ferredoxin oxidoreductase subunit alpha: OUQ99_27910; 2-oxoglutarate/2-oxoacid ferredoxin oxidoreductase subunit beta: OUQ99_27915.
- 2-Oxoglutarate => Succinyl-CoA. 2-Oxoglutarate + CoA + NAD+ <=> Succinyl-CoA + CO2 + NADH + H+ (R08549, EC 1.2.1.105). Catalysed by dihydrolipoyl dehydrogenase: lpdA (OUQ99_01080), lpdA (OUQ99_08370); multifunctional 2-oxoglutarate metabolism enzyme: OUQ99_05660.
- 2-Oxoadipate => Glutaryl-CoA. 2-Oxoadipate + CoA + NAD+ <=> Glutaryl-CoA + CO2 + NADH + H+ (R01933, EC 1.2.1.-). Catalysed by dihydrolipoyl dehydrogenase: lpdA.
- 2-Oxoadipate <=> L-2-Aminoadipate. L-2-Aminoadipate + 2-Oxoglutarate <=> 2-Oxoadipate + L-Glutamate (R01939, EC 2.6.1.39). Catalysed by 2-aminoadipate transaminase: OUQ99_15945.
- Pyruvate => Acetyl-CoA. Pyruvate + CoA + NAD+ <=> Acetyl-CoA + CO2 + NADH + H+ (R00209, EC 1.2.1.104). Catalysed by pyruvate dehydrogenase E1 component subunit alpha: pdhA (OUQ99_30970); pyruvate dehydrogenase E1 component subunit beta: OUQ99_30975; dihydrolipoyl dehydrogenase: lpdA; pyruvate dehydrogenase E2 component (dihydrolipoyllysine-residue acetyltransferase): sucB (OUQ99_08365), OUQ99_30980.
- Pyruvate => Acetyl-CoA. 2 Reduced ferredoxin + Acetyl-CoA + CO2 + 2 H+ <=> 2 Oxidized ferredoxin + Pyruvate + CoA (R01196, EC 1.2.7.11). Catalysed by 2-oxoglutarate/2-oxoacid ferredoxin oxidoreductase subunit alpha: OUQ99_27910; 2-oxoglutarate/2-oxoacid ferredoxin oxidoreductase subunit beta: OUQ99_27915.
- 3-Methyl-2-oxobutanoic acid => 2-Methylpropanoyl-CoA. 3-Methyl-2-oxobutanoic acid + CoA + NAD+ <=> 2-Methylpropanoyl-CoA + CO2 + NADH + H+ (R01210, EC 1.2.1.25). Catalysed by 2-oxoisovalerate dehydrogenase E1 component subunit alpha: pdhA (OUQ99_00175), pdhA (OUQ99_01460), OUQ99_08050, OUQ99_23255; 2-oxoisovalerate dehydrogenase E1 component subunit beta: OUQ99_00180, OUQ99_01465, OUQ99_08055; dihydrolipoyl dehydrogenase: lpdA; 2-oxoisovalerate dehydrogenase E2 component (dihydrolipoyl transacylase): OUQ99_00185, OUQ99_01470.
- 2-Oxobutanoate <=> (S)-2-Aminobutanoate. (S)-2-Aminobutanoate + 2-Oxoglutarate <=> 2-Oxobutanoate + L-Glutamate (R10991, EC 2.6.1.42). Catalysed by branched-chain amino acid aminotransferase: OUQ99_07850, OUQ99_26470.
- (S)-3-Methyl-2-oxopentanoic acid => (S)-2-Methylbutanoyl-CoA. (S)-3-Methyl-2-oxopentanoic acid + CoA + NAD+ <=> (S)-2-Methylbutanoyl-CoA + CO2 + NADH + H+ (R03171, EC 1.2.1.25). Catalysed by 2-oxoisovalerate dehydrogenase E1 component subunit alpha: pdhA, OUQ99_08050, OUQ99_23255; 2-oxoisovalerate dehydrogenase E1 component subunit beta: OUQ99_00180, OUQ99_01465, OUQ99_08055; dihydrolipoyl dehydrogenase: lpdA; 2-oxoisovalerate dehydrogenase E2 component (dihydrolipoyl transacylase): OUQ99_00185, OUQ99_01470.
- Oxaloacetate <=> L-Aspartate. L-Aspartate + 2-Oxoglutarate <=> Oxaloacetate + L-Glutamate (R00355, EC 2.6.1.1). Catalysed by aspartate aminotransferase: OUQ99_24185, OUQ99_27700.
- alpha-Isopropylmalate => (2R,3S)-3-Isopropylmalate. (2R,3S)-3-Isopropylmalate <=> alpha-Isopropylmalate (R10170, EC 4.2.1.33). Catalysed by 3-isopropylmalate/(R)-2-methylmalate dehydratase large subunit: leuC; 3-isopropylmalate/(R)-2-methylmalate dehydratase small subunit: leuD.
- (2R,3S)-3-Isopropylmalate => 4-Methyl-2-oxopentanoate. (2R,3S)-3-Isopropylmalate + NAD+ <=> 4-Methyl-2-oxopentanoate + CO2 + NADH + H+ (R10052, EC 1.1.1.85). Catalysed by 3-isopropylmalate dehydrogenase: OUQ99_12310, OUQ99_26475.
- 4-Methyl-2-oxopentanoate <=> L-Leucine. L-Leucine + 2-Oxoglutarate <=> 4-Methyl-2-oxopentanoate + L-Glutamate (R01090, EC 2.6.1.42). Catalysed by branched-chain amino acid aminotransferase: OUQ99_07850, OUQ99_26470.
- 4-Methyl-2-oxopentanoate => 3-Methylbutanoyl-CoA. 4-Methyl-2-oxopentanoate + CoA + NAD+ <=> 3-Methylbutanoyl-CoA + CO2 + NADH + H+ (R01651, EC 1.2.1.25). Catalysed by 2-oxoisovalerate dehydrogenase E1 component subunit alpha: pdhA, OUQ99_08050, OUQ99_23255; 2-oxoisovalerate dehydrogenase E1 component subunit beta: OUQ99_00180, OUQ99_01465, OUQ99_08055; dihydrolipoyl dehydrogenase: lpdA; 2-oxoisovalerate dehydrogenase E2 component (dihydrolipoyl transacylase): OUQ99_00185, OUQ99_01470.
- L-Alanine <=> Pyruvate. L-Alanine + Glyoxylate <=> Pyruvate + Glycine (R00369, EC 2.6.1.44, 2.6.1.-). Catalysed by alanine-glyoxylate transaminase / serine-glyoxylate transaminase / serine-pyruvate transaminase: OUQ99_12360, OUQ99_16265; 2-aminoadipate transaminase: OUQ99_15945.
- 2-(2'-Methylthio)ethylmalic acid <=> 3-(2'-Methylthio)ethylmalic acid (R08620, EC 4.2.1.170). Catalysed by 3-isopropylmalate/(R)-2-methylmalate dehydratase large subunit: leuC.
- Links 2-Oxo-5-methylthiopentanoic acid and Homomethionine. 2-Oxo-5-methylthiopentanoic acid + L-Amino acid <=> Homomethionine + 2-Oxo acid (R08622, EC 2.6.1.-). Catalysed by branched-chain amino acid aminotransferase: OUQ99_07850, OUQ99_26470.
- 2-(3'-Methylthio)propylmalic acid <=> 3-(3'-Methylthio)propylmalic acid (R08624, EC 4.2.1.170). Catalysed by 3-isopropylmalate/(R)-2-methylmalate dehydratase large subunit: leuC.
- Links 2-Oxo-6-methylthiohexanoic acid and Dihomomethionine. 2-Oxo-6-methylthiohexanoic acid + L-Amino acid <=> Dihomomethionine + 2-Oxo acid (R08626, EC 2.6.1.-). Catalysed by branched-chain amino acid aminotransferase: OUQ99_07850, OUQ99_26470.
- 2-(4'-Methylthio)butylmalic acid <=> 3-(4'-Methylthio)butylmalic acid (R08628, EC 4.2.1.170). Catalysed by 3-isopropylmalate/(R)-2-methylmalate dehydratase large subunit: leuC.
- 2-(5'-Methylthio)pentylmalic acid <=> 3-(5'-Methylthio)pentylmalic acid (R08634, EC 4.2.1.170). Catalysed by 3-isopropylmalate/(R)-2-methylmalate dehydratase large subunit: leuC.
- 2-(6'-Methylthio)hexylmalic acid <=> 3-(6'-Methylthio)hexylmalic acid (R08641, EC 4.2.1.170). Catalysed by 3-isopropylmalate/(R)-2-methylmalate dehydratase large subunit: leuC.
- 2-(7'-Methylthio)heptylmalic acid <=> 3-(7'-Methylthio)heptylmalic acid (R08645, EC 4.2.1.170). Catalysed by 3-isopropylmalate/(R)-2-methylmalate dehydratase large subunit: leuC.

Modules complete in this genome:
- Valine/isoleucine biosynthesis, pyruvate => valine / 2-oxobutanoate => isoleucine (M00019)
- Ornithine biosynthesis, glutamate => ornithine (M00028)
- Ectoine biosynthesis, aspartate => ectoine (M00033)
- Citrate cycle, first carbon oxidation, oxaloacetate => 2-oxoglutarate (M00010)
- Citrate cycle, second carbon oxidation, 2-oxoglutarate => oxaloacetate (M00011)
- Leucine biosynthesis, 2-oxoisovalerate => 2-oxoisocaproate (M00432)
- Pyruvate oxidation, pyruvate => acetyl-CoA (M00307)
